One subsystem of 722438.5 (emmamglass/PATHGENN), a genome-scale metabolic model of Mycoplasmoides pneumoniae FH: 4 reactions and 1 gene.
The model file names no subsystems; reactions are grouped by the subsystem or pathway that their identifiers have in BiGG, VMH, KEGG or MetaCyc, so a group may be only a fragment of its pathway.

1. (S)-1-Pyrroline-5-Carboxylate:Nad+ Oxidoreductase, EC 1.5.1.12
   1-Pyrroline-5-carboxylate + 2 H2O + NAD -> NADH + L-Glutamate + H+  (cytosol)

2. L-glutamate:NAD+ oxidoreductase (transaminating), EC 1.4.1.14
   2 L-Glutamate + NAD -> 2-Oxoglutarate + L-Glutamine + NADH + H+  (cytosol)

3. GLUN, EC 3.5.1.2, 3.5.1.38, 6.3.5.4
   H2O + L-Glutamine -> NH3 + L-Glutamate  (cytosol)
   Genes: haxi:HAALTHF_04080n

4. L-Alanine:Oxaloacetate Aminotransferase, EC 2.6.1.12
   Oxaloacetate + L-Alanine -> Pyruvate + L-Aspartate  (cytosol)

Subsystem: Alanine, aspartate and glutamate metabolism